Beta oxidation of unsaturated fatty acids (n-9) (peroxisomal) in Homo sapiens
Subsystem of MCF-7 (SysBioChalmers/EnzymeConstrained_humanModels), a genome-scale metabolic model of Homo sapiens. It holds 40 reactions and 8 genes.

reaction | equation | compartment | EC | gene rule | PMID
arm_HMR_3326: (arm) | hexacosenoyl-CoA + O2 → pmet_HMR_3326 | peroxisome | - | ACOX3 or ACOX1 | -
HMR_3327No1: (No1) | H2O [peroxisome] + trans,cis-2,17-hexacosadienoyl-CoA [peroxisome] + 1.52877e-07 prot_Q08426 [extracellular] → 3(S)-hydroxy-hexacosenoyl-CoA [peroxisome] | several | - | EHHADH | -
arm_HMR_3328: (arm) | 3(S)-hydroxy-hexacosenoyl-CoA + NAD+ → pmet_HMR_3328 | peroxisome | - | EHHADH or HSD17B4 | -
arm_HMR_3329: (arm) | 3-oxo-hexacosenoyl-CoA + CoA → pmet_HMR_3329 | peroxisome | - | ACAA1 or MYO5B | -
arm_HMR_3330: (arm) | (15Z)-tetracosenoyl-CoA + O2 → pmet_HMR_3330 | peroxisome | - | ACOX3 or ACOX1 | -
HMR_3331No1: (No1) | H2O [peroxisome] + trans,cis-2,15-tetracosadienoyl-CoA [peroxisome] + 1.52877e-07 prot_Q08426 [extracellular] → 3(S)-hydroxy-cis-15-tetracosaenoyl-CoA [peroxisome] | several | - | EHHADH | -
arm_HMR_3332: (arm) | 3(S)-hydroxy-cis-15-tetracosaenoyl-CoA + NAD+ → pmet_HMR_3332 | peroxisome | - | EHHADH or HSD17B4 | -
arm_HMR_3333: (arm) | 3-oxo-cis-15-tetracosaenoyl-CoA + CoA → pmet_HMR_3333 | peroxisome | - | ACAA1 or MYO5B | -
arm_HMR_3334: (arm) | (13Z)-docosenoyl-CoA + O2 → pmet_HMR_3334 | peroxisome | - | ACOX3 or ACOX1 | -
HMR_3335No1: (No1) | H2O [peroxisome] + trans,cis-2,13-docosadienoyl-CoA [peroxisome] + 1.52877e-07 prot_Q08426 [extracellular] → 3(S)-hydroxy-13-cis-docosenoyl-CoA [peroxisome] | several | - | EHHADH | -
arm_HMR_3336: (arm) | 3(S)-hydroxy-13-cis-docosenoyl-CoA + NAD+ → pmet_HMR_3336 | peroxisome | - | EHHADH or HSD17B4 | -
arm_HMR_3337: (arm) | 3-oxo-13cis-docosenoyl-CoA + CoA → pmet_HMR_3337 | peroxisome | - | ACAA1 or MYO5B | -
arm_HMR_3338: (arm) | (11Z)-eicosenoyl-CoA + O2 → pmet_HMR_3338 | peroxisome | - | ACOX3 or ACOX1 | -
HMR_3339No1: (No1) | H2O [peroxisome] + trans,cis-2,11-eicosadienoyl-CoA [peroxisome] + 1.52877e-07 prot_Q08426 [extracellular] → 3(S)-hydroxy-11-cis-eicosenoyl-CoA [peroxisome] | several | - | EHHADH | -
arm_HMR_3340: (arm) | 3(S)-hydroxy-11-cis-eicosenoyl-CoA + NAD+ → pmet_HMR_3340 | peroxisome | - | EHHADH or HSD17B4 | -
arm_HMR_3341: (arm) | 3-oxo-11-cis-eicosenoyl-CoA + CoA → pmet_HMR_3341 | peroxisome | - | ACAA1 or MYO5B | -
arm_HMR_3342: (arm) | O2 + oleoyl-CoA → pmet_HMR_3342 | peroxisome | - | ACOX3 or ACOX1 | -
HMR_3343No1: (No1) | H2O [peroxisome] + trans,cis-octadeca-2,9-dienoyl-CoA [peroxisome] + 1.52877e-07 prot_Q08426 [extracellular] → (S)-3-hydroxyoleyleoyl-CoA [peroxisome] | several | - | EHHADH | -
arm_HMR_3344: (arm) | (S)-3-hydroxyoleyleoyl-CoA + NAD+ → pmet_HMR_3344 | peroxisome | - | EHHADH or HSD17B4 | -
arm_HMR_3345: (arm) | 3-oxooleoyl-CoA + CoA → pmet_HMR_3345 | peroxisome | - | ACAA1 or MYO5B | -
arm_HMR_3346: (arm) | 7-hexadecenoyl-CoA + O2 → pmet_HMR_3346 | peroxisome | - | ACOX3 or ACOX1 | -
HMR_3347No1: (No1) | H2O [peroxisome] + trans,cis-hexadeca-2,7-dienoyl-CoA [peroxisome] + 1.52877e-07 prot_Q08426 [extracellular] → (S)-3-hydroxy-7-hexadecenoyl-CoA [peroxisome] | several | - | EHHADH | -
arm_HMR_3348: (arm) | (S)-3-hydroxy-7-hexadecenoyl-CoA + NAD+ → pmet_HMR_3348 | peroxisome | - | EHHADH or HSD17B4 | -
arm_HMR_3349: (arm) | 3-oxo-7-hexadecenoyl-CoA + CoA → pmet_HMR_3349 | peroxisome | - | ACAA1 or MYO5B | -
arm_HMR_3350: (arm) | 5-tetradecenoyl-CoA + O2 → pmet_HMR_3350 | peroxisome | - | ACOX3 or ACOX1 | -
HMR_3351No1: (No1) | H2O [peroxisome] + trans,cis-myristo-2,5-dienoyl-CoA [peroxisome] + 1.52877e-07 prot_Q08426 [extracellular] → cis-(3S)-hydroxytetradec-5-enoyl-CoA [peroxisome] | several | - | EHHADH | -
arm_HMR_3352: (arm) | cis-(3S)-hydroxytetradec-5-enoyl-CoA + NAD+ → pmet_HMR_3352 | peroxisome | - | EHHADH or HSD17B4 | -
arm_HMR_3353: (arm) | 3-oxomyrist-5-enoyl-CoA + CoA → pmet_HMR_3353 | peroxisome | - | ACAA1 or MYO5B | -
arm_HMR_3355: (arm) | (2E)-dodecenoyl-CoA → pmet_HMR_3355 | peroxisome | - | EHHADH or ECI1 or ECI2 | -
arm_HMR_3364: (arm) | O2 + palmitoleoyl-CoA → pmet_HMR_3364 | peroxisome | - | ACOX3 or ACOX1 | -
HMR_3365No1: (No1) | H2O [peroxisome] + trans,cis-hexadeca-2,9-dienoyl-CoA [peroxisome] + 1.52877e-07 prot_Q08426 [extracellular] → (S)-3-hydroxypalmitoleoyl-CoA [peroxisome] | several | - | EHHADH | -
arm_HMR_3367: (arm) | (S)-3-hydroxypalmitoleoyl-CoA + NAD+ → pmet_HMR_3367 | peroxisome | - | EHHADH or HSD17B4 | -
arm_HMR_3368: (arm) | 3-oxopalmitoleoyl-CoA + CoA → pmet_HMR_3368 | peroxisome | - | ACAA1 or MYO5B | -
arm_HMR_3369: (arm) | (7Z)-tetradecenoyl-CoA + O2 → pmet_HMR_3369 | peroxisome | - | ACOX3 or ACOX1 | -
HMR_3370No1: (No1) | H2O [peroxisome] + trans,cis-myristo-2,7-dienoyl-CoA [peroxisome] + 1.52877e-07 prot_Q08426 [extracellular] → cis-(3S)-hydroxytetradec-7-enoyl-CoA [peroxisome] | several | - | EHHADH | -
arm_HMR_3372: (arm) | cis-(3S)-hydroxytetradec-7-enoyl-CoA + NAD+ → pmet_HMR_3372 | peroxisome | - | EHHADH or HSD17B4 | -
arm_HMR_3373: (arm) | 3-oxomyrist-7-enoyl-CoA + CoA → pmet_HMR_3373 | peroxisome | - | ACAA1 or MYO5B | -
arm_HMR_3375: (arm) | (2E)-dodecenoyl-CoA → pmet_HMR_3375 | peroxisome | - | EHHADH or ECI1 or ECI2 | -
arm_HMR_3355_REV: (reversible) (arm) | (3Z)-dodecenoyl-CoA → pmet_HMR_3355_REV | peroxisome | - | EHHADH or ECI1 or ECI2 | -
arm_HMR_3375_REV: (reversible) (arm) | (5Z)-dodecenoyl-CoA → pmet_HMR_3375_REV | peroxisome | - | EHHADH or ECI1 or ECI2 | -

Genes: ACOX3, ACOX1, EHHADH, HSD17B4, ACAA1, MYO5B, ECI1, ECI2